A KEGG organism pathway
Organism: Salmonella enterica subsp. enterica serovar Typhi P-stx-12 (Prokaryotes > Bacteria > Enterobacteria > Salmonella)
Genes are placed on KEGG's reference pathway by orthology. The organism may not use every step.
Only part of this genome's gene assignments is listed here.

Reactions:
- 3-[(3aS,4S,5R,7aS)-5-Hydroxy-7a-methyl-1-oxooctahydro-1H-inden-4-yl]-3-oxopropanoyl-CoA => Acetyl-CoA + (3aS,4S,5R,7aS)-5-Hydroxy-7a-methyl-1-oxooctahydro-1H-indene-4-carboxyl-CoA. 3-[(3aS,4S,5R,7aS)-5-Hydroxy-7a-methyl-1-oxooctahydro-1H-inden-4-yl]-3-oxopropanoyl-CoA + CoA <=> (3aS,4S,5R,7aS)-5-Hydroxy-7a-methyl-1-oxooctahydro-1H-indene-4-carboxyl-CoA + Acetyl-CoA (R13479, EC 2.3.1.16). Catalysed by acetyl-CoA acyltransferase: STBHUCCB_35040, STBHUCCB_5120.
- 9-Carboxy-6-methyl-3,7-dioxononanoyl-CoA => Acetyl-CoA + 7-Carboxy-4-methyl-5-oxoheptanoyl-CoA. 9-Carboxy-6-methyl-3,7-dioxononanoyl-CoA + CoA <=> 7-Carboxy-4-methyl-5-oxoheptanoyl-CoA + Acetyl-CoA (R13483, EC 2.3.1.16). Catalysed by acetyl-CoA acyltransferase: STBHUCCB_35040, STBHUCCB_5120.
- 3,24-Dioxocholest-4-en-26-oyl-CoA => Propanoyl-CoA + 3-Oxochol-4-en-24-oyl-CoA. 3,24-Dioxocholest-4-en-26-oyl-CoA + CoA <=> 3-Oxochol-4-en-24-oyl-CoA + Propanoyl-CoA (R13467, EC 2.3.1.16). Catalysed by acetyl-CoA acyltransferase: STBHUCCB_35040, STBHUCCB_5120.
- 3,22-Dioxochol-4-en-24-oyl-CoA => Acetyl-CoA + 3-Oxopregnene-20-carboxyl-CoA. 3,22-Dioxochol-4-en-24-oyl-CoA + CoA <=> 3-Oxopregnene-20-carboxyl-CoA + Acetyl-CoA (R13471, EC 2.3.1.16). Catalysed by acetyl-CoA acyltransferase: STBHUCCB_35040, STBHUCCB_5120.

The pathway described above: Steroid degradation - Salmonella enterica subsp. enterica serovar Typhi P-stx-12
KEGG pathway sex00984
Class: Metabolism > Xenobiotics biodegradation and metabolism
